Organism: Homo sapiens
Category: Metabolic

## Summary
A triglyceride (TG, triacylglycerol, TAG, or triacylglyceride) is an ester derived from glycerol and three fatty acids. Triglycerides are the main constituents of body fat in humans and other animals, as well as vegetable fat. They are also present in the blood to enable the bidirectional transference of adipose fat and blood glucose from the liver, and are a major component of human skin oils. (Wikipedia) De novo biosynthesis of triglycerides is also known as the phosphatidic acid pathway, and it is mainly associated with the liver and adipose tissue. All membrane-localized enzymes are coloured dark green in the image. First, dihydroxyacetone phosphate (or glycerone phosphate) from glycolysis is used by the cytosolic enzyme glycerol-3-phosphate dehydrogenase [NAD(+)] to synthesize sn-glycerol 3-phosphate. Second, the mitochondrial outer membrane enzyme glycerol-3-phosphate acyltransferase esterifies an acyl-group to the sn-1 position of sn-glycerol 3-phosphate to form 1-acyl-sn-glycerol 3-phosphate (lysophosphatidic acid or LPA). The next three steps are localized to the endoplasmic reticulum membrane. The enzyme 1-acyl-sn-glycerol-3-phosphate acyltransferase converts LPA into phosphatidic acid (1,2-diacyl-sn-glycerol 3-phosphate) by esterifying an acyl-group to the sn-2 position of the glycerol backbone. Next, magnesium-dependent phosphatidate phosphatase catalyzes the conversion of phosphatidic acid into diacylglycerol. Last, the enzyme diacylglycerol O-acyltransferase synthesizes triacylglycerol from diacylglycerol and a fatty acyl-CoA.

## Steps
1. NADH + Dihydroxyacetone phosphate + Hydrogen Ion => NAD + Glycerol 3-phosphate; catalysed by Glycerol-3-phosphate dehydrogenase [NAD(+)], cytoplasmic (GPD1)
2. Decanoyl-CoA + Glycerol 3-phosphate => Coenzyme A + LPA(10:0/0:0); catalysed by Glycerol-3-phosphate acyltransferase 1, mitochondrial (GPAM)
3. Isoheptadecanoyl-CoA + LPA(10:0/0:0) => Coenzyme A + PA(10:0/i-17:0); catalysed by 1-acyl-sn-glycerol-3-phosphate acyltransferase alpha (AGPAT1)
4. PA(10:0/i-17:0) + Water => DG(10:0/i-17:0/0:0) + Phosphate; catalysed by Phosphatidate phosphatase LPIN1 (LPIN1)
5. Isooctadecanoyl-CoA + DG(10:0/i-17:0/0:0) => Coenzyme A + TG(10:0/i-17:0/i-18:0); catalysed by Diacylglycerol O-acyltransferase 1 (DGAT1)

## Linked pathways
Glycolysis via Dihydroxyacetone phosphate

## Proteins
Glycerol-3-phosphate acyltransferase 1, mitochondrial (GPAM, Q9HCL2); Glycerol-3-phosphate dehydrogenase [NAD(+)], cytoplasmic (GPD1, P21695); 1-acyl-sn-glycerol-3-phosphate acyltransferase alpha (AGPAT1, Q99943); Diacylglycerol O-acyltransferase 1 (DGAT1, O75907); Phosphatidate phosphatase LPIN1 (LPIN1, Q14693)

## Metabolites
Coenzyme A; DG(10:0/i-17:0/0:0); Decanoyl-CoA; Dihydroxyacetone phosphate; Glycerol 3-phosphate; Hydrogen Ion; Isoheptadecanoyl-CoA; Isooctadecanoyl-CoA; LPA(10:0/0:0); NAD; NADH; PA(10:0/i-17:0); Phosphate; TG(10:0/i-17:0/i-18:0); Water

## References
PMID 18238778, PMID 21873652, PMID 16214399, PMID 8944226, PMID 24549054, PMID 7772607, PMID 14702039, PMID 17974005

Pathway: De Novo Triacylglycerol Biosynthesis TG(10:0/i-17:0/i-18:0) (SMP0032230, PW033129)